Tryptophan metabolism in an organism or community that the file does not name
Subsystem of MYb375 (Mvgnu/glyclact), a genome-scale metabolic model of an organism or community that the file does not name. It holds 3 reactions and 2 genes.
The model file names no subsystems; reactions are grouped by the subsystem or pathway that their identifiers have in BiGG, VMH, KEGG or MetaCyc, so a group may be only a fragment of its pathway.

- H2O + Indole 3 acetaldehyde + NAD+ → 2 H+ + Indole 3 acetate + NADH in the cytosol. Aldehyde dehydrogenase (indole-3-acetaldehyde, NAD) (EC 1.2.1.3), encoded by NOEGBLFC_03736. Rhea 30867, 30868; KEGG R02678; MetaNetX MNXR95744.
- 2 Oxoadipate + CoA + NAD+ → CO2 + Glutaryl-CoA mitochondria + NADH in the cytosol. ODH2E, no gene assigned.
- 2-Oxoglutarate + L-Tryptophan ⇌ L-Glutamate + Indolepyruvate in the cytosol. Tryptophan transaminase (EC 2.6.1.27), encoded by NOEGBLFC_04674. Rhea 14093, 14094; KEGG R00684; MetaNetX MNXR104947.

Genes: NOEGBLFC_03736, NOEGBLFC_04674